AGORA2 Klebsiella pneumoniae subsp pneumoniae ST512 K30BO: Pyrimidine catabolism
Organism: Klebsiella pneumoniae subsp pneumoniae ST512 K30BO
18 reactions and 24 genes.
Reactions are grouped by the subsystem they have in other AGORA2 strains.

reaction | equation | compartment | EC | gene rule | PMID
2DOHMC5DPT: ATP:2-deoxy-5-hydroxymethylcytidine-5-diphosphate phosphotransferase | 2-Deoxy-5-hydroxymethylcytidine-5-diphosphate + ATP <-> 2-Deoxy-5-hydroxymethylcytidine-5-triphosphate + ADP | cytoplasm | - | WP_004144312.1 | -
CSND: Cytosine Deaminase | cytosine + H2O + H+ -> Ammonium + uracil | cytoplasm | 3.5.4.1 | BN18_RS20280 or BN18_RS15265 or WP_002894156.1 or WP_002920241.1 | -
PYNP2r: Pyrimidine-Nucleoside Phosphorylase (Uracil) | phosphate + Uridine <-> alpha-D-Ribose 1-phosphate + uracil | cytoplasm | 2.4.2.2, 2.4.2.3 | WP_002883419.1 or BN18_RS08945 | -
DCTPAH: dCTP aminohydrolase (dUMP-forming) | dCTP + 2 H2O -> dUMP + Ammonium + Diphosphate | cytoplasm | - | BN18_RS04575 or WP_002912869.1 | -
NTD1: 5-Nucleotidase (dUMP) | dUMP + H2O -> Deoxyuridine + phosphate | cytoplasm | 3.1.3.5, 3.1.3.89 | BN18_RS02910 or BN18_RS23260 or BN18_RS03535 | -
DHPM1: Dihydropyrimidinase (5, 6-Dihydrouracil) | 5,6-dihydrouracil + H2O -> N-carbamoyl-beta-alaninate + H+ | cytoplasm | 3.5.2.2 | BN18_RS07880 or BN18_RS16870 or BN18_RS03260 | -
UPPN: B-Ureidopropionase | N-carbamoyl-beta-alaninate + H2O + 2 H+ -> beta-alanine + CO2 + Ammonium | cytoplasm | 3.5.1.6 | BN18_RS10215 | -
DHPM2: Dihydropyrimidinase (Dihydrothymine) | 5,6-dihydrothymine + H2O -> 3-Ureidoisobutyrate + H+ | cytoplasm | 3.5.2.2 | BN18_RS03260 or BN18_RS07880 or BN18_RS16870 | -
BUP2: Beta-Ureidopropionase (D-3-Amino-Isobutanoate Forming) | 3-Ureidoisobutyrate + H2O + 2 H+ -> D-3-Amino-isobutanoate + CO2 + Ammonium | cytoplasm | - | BN18_RS10215 | -
DUTPDP: DUTP Diphosphatase | dUTP + H2O -> dUMP + H+ + Diphosphate | cytoplasm | 3.6.1.-, 3.6.1.23, 3.6.1.9 | WP_004145270.1 or BN18_RS24160 or WP_004141974.1 or BN18_RS22985 or WP_004144532.1 | -
MCSNAH1r: 5-Methylcytosine aminohydrolase | 5-Methylcytosine + H2O + H+ -> Ammonium + Thymine | cytoplasm | 3.5.4.1 | WP_002920241.1 or BN18_RS15265 or WP_002894156.1 or BN18_RS20280 | -
TMDPP: Thymidine Phosphorylase | phosphate + Thymidine <-> 2-Deoxy-D-ribose 1-phosphate + Thymine | cytoplasm | 2.4.2.2, 2.4.2.4 | WP_002887787.1 or BN18_RS01990 | -
NTD2: 5-Nucleotidase (UMP) | H2O + UMP -> phosphate + Uridine | cytoplasm | 3.1.3.5 | BN18_RS23260 or BN18_RS02910 | -
NTD3: 5-Nucleotidase (dCMP) | dCMP + H2O -> Deoxycytidine + phosphate | cytoplasm | 3.1.3.5, 3.1.3.89 | BN18_RS02910 or BN18_RS23260 | -
DCYTD: Deoxycytidine Deaminase | Deoxycytidine + H2O + H+ -> Deoxyuridine + Ammonium | cytoplasm | 3.5.4.5 | BN18_RS04575 or WP_002912869.1 or BN18_RS08340 | -
NTD4: 5-Nucleotidase (CMP) | CMP + H2O -> Cytidine + phosphate | cytoplasm | 3.1.3.5, 3.1.3.91 | BN18_RS23260 or BN18_RS02910 | -
CYTD: Cytidine Deaminase | Cytidine + H2O + H+ -> Ammonium + Uridine | cytoplasm | 3.5.4.5 | BN18_RS04575 or WP_002912869.1 or BN18_RS08340 | -
NTD5: 5-Nucleotidase (dTMP) | dTMP + H2O -> phosphate + Thymidine | cytoplasm | 3.1.3.35, 3.1.3.5, 3.1.3.89 | BN18_RS23260 or BN18_RS02910 | -